Polyprenyl Metabolism in an organism or community that the file does not name
Subsystem of ZS_bin_16_pep (JianfengLiu1/Biohydrogen_GEMs_iMeta), a genome-scale metabolic model of an organism or community that the file does not name. It holds 7 reactions and 2 genes.
The model file names no subsystems; reactions are grouped by the subsystem or pathway that their identifiers have in BiGG, VMH, KEGG or MetaCyc, so a group may be only a fragment of its pathway.

reaction | equation | compartment | EC | gene rule | PMID
HMEDS | 2-C-methyl-D-erythritol 2,4-cyclodiphosphate + 2 Reduced ferredoxin -> 2 Oxidized ferredoxin + H2O + Hmbpp c | cytosol | - | ZS_bin_16_GM000319 | -
HMEDR | 2 H+ + Hmbpp c + NADH -> H2O + Isopentenyl diphosphate + NAD+ | cytosol | - | - | -
DCPDPS | Farnesyl diphosphate + 7 Isopentenyl diphosphate -> (E,E,E,E,E,E,E,Z,Z) Decaprenyl diphosphate + 7 Diphosphate | cytosol | - | - | -
UDPDPS2 | (E,E,E,E,E,E,E,Z,Z) Decaprenyl diphosphate + Isopentenyl diphosphate + H+ -> Diphosphate + Undecaprenyl diphosphate | cytosol | - | ZS_bin_16_GM000677 | -
Decaprenyl synthase | Farnesyl diphosphate + 7 Isopentenyl diphosphate -> All trans Decaprenyl diphosphate + 7 Diphosphate | cytosol | 2.5.1.91 | - | -
Undecaprenyl-diphosphate synthase | All trans Decaprenyl diphosphate + Isopentenyl diphosphate + H+ -> Diphosphate + Undecaprenyl diphosphate | cytosol | - | ZS_bin_16_GM000677 | -
IPDPUDCT | Geranylgeranyl diphosphate + 7 Isopentenyl diphosphate + H+ -> 7 Diphosphate + Undecaprenyl diphosphate | cytosol | - | ZS_bin_16_GM000677 | -

Genes: ZS_bin_16_GM000319, ZS_bin_16_GM000677